Xenobiotics metabolism in Homo sapiens
Subsystem of blankName (saracardoso/Metabolic_Models), a genome-scale metabolic model of Homo sapiens. It holds 122 reactions and 98 genes.

- benzo[a]pyrene + H+ + NADPH + O2 -> benzo[a]pyrene-9,10-oxide + H2O + NADP+ in the cytosol. MAR06992 (EC 1.14.14.1), encoded by CYP3A43 or CYP3A5 or CYP2C18 or CYP1B1 or CYP2C9 or CYP2C8 or CYP1A1 or CYP3A4 or CYP3A7 or CYP2C19 or CYP3A7-CYP3A51P.
- benzo[a]pyrene-9,10-oxide -> 9-hydroxybenzo[a]pyrene in the cytosol. MAR06997, no gene assigned.
- 9-hydroxybenzo[a]pyrene + H+ + NADPH + O2 -> 9-hydroxybenzo[a]pyrene-4,5-oxide + H2O + NADP+ in the cytosol. MAR07000 (EC 1.14.14.1), encoded by CYP3A43 or CYP3A5 or CYP2C18 or CYP1B1 or CYP2C9 or CYP2C8 or CYP1A1 or CYP3A4 or CYP3A7 or CYP2C19 or CYP3A7-CYP3A51P.
- benzo[a]pyrene + H+ + NADPH + O2 -> benzo[a]pyrene-7,8-oxide + H2O + NADP+ in the cytosol. MAR06993 (EC 1.14.14.1), encoded by CYP3A43 or CYP3A5 or CYP2C18 or CYP1B1 or CYP2C9 or CYP2C8 or CYP1A1 or CYP3A4 or CYP3A7 or CYP2C19 or CYP3A7-CYP3A51P.
- benzo[a]pyrene-7,8-oxide + H2O <-> benzo[a]pyrene-7,8-diol in the cytosol. MAR06996 (EC 3.3.2.9), encoded by EPHX1.
- benzo[a]pyrene-7,8-diol + GSH + H+ -> 7,8-dihydro-7-hydroxy-8-S-glutathionyl-benzo[a]pyrene + H2O in the cytosol. MAR06998 (EC 2.5.1.18), encoded by MGST1 or GSTO2 or GSTP1 or MGST2 or GSTT2 or GSTM1 or GSTM5 or GSTM3 or MGST3 or GSTO1 or GSTM4 or GSTA4 or GSTA3 or GSTA5 or GSTK1 or GSTM2 or GSTA1 or GSTA2.
- benzo[a]pyrene-7,8-diol + H+ + NADPH + O2 -> benzo[a]pyrene-7,8-dihydrodiol-9,10-oxide + H2O + NADP+ in the cytosol. MAR06999 (EC 1.14.14.1), encoded by CYP3A43 or CYP3A5 or CYP2C18 or CYP1B1 or CYP2C9 or CYP2C8 or CYP1A1 or CYP3A4 or CYP3A7 or CYP2C19 or CYP3A7-CYP3A51P.
- benzo[a]pyrene + H+ + NADPH + O2 -> benzo[a]pyrene-4,5-oxide + H2O + NADP+ in the cytosol. MAR06994 (EC 1.14.14.1), encoded by CYP3A43 or CYP3A5 or CYP2C18 or CYP1B1 or CYP2C9 or CYP2C8 or CYP1A1 or CYP3A4 or CYP3A7 or CYP2C19 or CYP3A7-CYP3A51P.
- 4,5-dihydro-4-hydroxy-5-S-glutathionyl-benzo[a]pyrene <-> benzo[a]pyrene-4,5-oxide + GSH + H+ in the cytosol. MAR06995 (EC 2.5.1.18), encoded by MGST1 or GSTO2 or GSTP1 or MGST2 or GSTT2 or GSTM1 or GSTM5 or GSTM3 or MGST3 or GSTO1 or GSTM4 or GSTA4 or GSTA3 or GSTA5 or GSTK1 or GSTM2 or GSTA1 or GSTA2.
- (1R,2S)-naphthalene 1,2-oxide + GSH -> (1R)-hydroxy-(2R)-glutathionyl-1,2-dihydronaphthalene + H+ in the cytosol. MAR07003 (EC 2.5.1.18), encoded by MGST1 or GSTO2 or GSTP1 or MGST2 or GSTT2 or GSTM1 or GSTM5 or GSTM3 or MGST3 or GSTO1 or GSTM4 or GSTA4 or GSTA3 or GSTA5 or GSTK1 or GSTM2 or GSTA1 or GSTA2.
- (1S,2R)-naphthalene 1,2-oxide + GSH -> (1S)-hydroxy-(2S)-glutathionyl-1,2-dihydronaphthalene + H+ in the cytosol. MAR07013 (EC 2.5.1.18), encoded by MGST1 or GSTO2 or GSTP1 or MGST2 or GSTT2 or GSTM1 or GSTM5 or GSTM3 or MGST3 or GSTO1 or GSTM4 or GSTA4 or GSTA3 or GSTA5 or GSTK1 or GSTM2 or GSTA1 or GSTA2.
- aflatoxin B1-exo-8,9-epoxide + GSH + H+ -> aflatoxin B1-exo-8,9-epoxide-GSH in the cytosol. MAR07022 (EC 2.5.1.18), encoded by MGST1 or GSTO2 or GSTP1 or MGST2 or GSTT2 or GSTM1 or GSTM5 or GSTM3 or MGST3 or GSTO1 or GSTM4 or GSTA4 or GSTA3 or GSTA5 or GSTK1 or GSTM2 or GSTA1 or GSTA2.
- GSH + trichloroethene -> hydrochloride + S-(1,2-dichlorovinyl)glutathione in the cytosol. MAR07029 (EC 2.5.1.18), encoded by MGST1 or GSTO2 or GSTP1 or MGST2 or GSTT2 or GSTM1 or GSTM5 or GSTM3 or MGST3 or GSTO1 or GSTM4 or GSTA4 or GSTA3 or GSTA5 or GSTK1 or GSTM2 or GSTA1 or GSTA2.
- bromobenzene-3,4-oxide + GSH + H+ -> 3,4-dihydro-3-hydroxy-4-S-glutathionyl bromobenzene in the cytosol. MAR07041 (EC 2.5.1.18), encoded by MGST1 or GSTO2 or GSTP1 or MGST2 or GSTT2 or GSTM1 or GSTM5 or GSTM3 or MGST3 or GSTO1 or GSTM4 or GSTA4 or GSTA3 or GSTA5 or GSTK1 or GSTM2 or GSTA1 or GSTA2.
- bromobenzene-2,3-oxide + GSH + H+ -> 2,3-dihydro-2-S-glutathionyl-3-hydroxy bromobenzene in the cytosol. MAR07050 (EC 2.5.1.18), encoded by MGST1 or GSTO2 or GSTP1 or MGST2 or GSTT2 or GSTM1 or GSTM5 or GSTM3 or MGST3 or GSTO1 or GSTM4 or GSTA4 or GSTA3 or GSTA5 or GSTK1 or GSTM2 or GSTA1 or GSTA2.
- 1-nitronaphthalene-5,6-oxide + GSH + H+ -> 1-nitro-5-hydroxy-6-glutathionyl-5,6-dihydronaphthalene in the cytosol. MAR07079 (EC 2.5.1.18), encoded by MGST1 or GSTO2 or GSTP1 or MGST2 or GSTT2 or GSTM1 or GSTM5 or GSTM3 or MGST3 or GSTO1 or GSTM4 or GSTA4 or GSTA3 or GSTA5 or GSTK1 or GSTM2 or GSTA1 or GSTA2.
- 1-nitronaphthalene-5,6-oxide + GSH + H+ -> 1-nitro-5-glutathionyl-6-hydroxy-5,6-dihydronaphthalene in the cytosol. MAR07080 (EC 2.5.1.18), encoded by MGST1 or GSTO2 or GSTP1 or MGST2 or GSTT2 or GSTM1 or GSTM5 or GSTM3 or MGST3 or GSTO1 or GSTM4 or GSTA4 or GSTA3 or GSTA5 or GSTK1 or GSTM2 or GSTA1 or GSTA2.
- 1-nitronaphthalene-7,8-oxide + GSH + H+ -> 1-nitro-7-hydroxy-8-glutathionyl-7,8-dihydronaphthalene in the cytosol. MAR07083 (EC 2.5.1.18), encoded by MGST1 or GSTO2 or GSTP1 or MGST2 or GSTT2 or GSTM1 or GSTM5 or GSTM3 or MGST3 or GSTO1 or GSTM4 or GSTA4 or GSTA3 or GSTA5 or GSTK1 or GSTM2 or GSTA1 or GSTA2.
- 1-nitronaphthalene-7,8-oxide + GSH + H+ -> 1-nitro-7-glutathionyl-8-hydroxy-7,8-dihydronaphthalene in the cytosol. MAR07084 (EC 2.5.1.18), encoded by MGST1 or GSTO2 or GSTP1 or MGST2 or GSTT2 or GSTM1 or GSTM5 or GSTM3 or MGST3 or GSTO1 or GSTM4 or GSTA4 or GSTA3 or GSTA5 or GSTK1 or GSTM2 or GSTA1 or GSTA2.
- 2,2-dichloroacetaldehyde + GSH + H+ -> S-(2,2-dichloro-1-hydroxy)ethyl glutathione in the cytosol. MAR07089 (EC 2.5.1.18), encoded by MGST1 or GSTO2 or GSTP1 or MGST2 or GSTT2 or GSTM1 or GSTM5 or GSTM3 or MGST3 or GSTO1 or GSTM4 or GSTA4 or GSTA3 or GSTA5 or GSTK1 or GSTM2 or GSTA1 or GSTA2.
- 2-bromoacetaldehyde + GSH -> 2 H+ + hydrobromic acid + S-(formylmethyl)glutathione in the cytosol. MAR07100 (EC 2.5.1.18), encoded by MGST1 or GSTO2 or GSTP1 or MGST2 or GSTT2 or GSTM1 or GSTM5 or GSTM3 or MGST3 or GSTO1 or GSTM4 or GSTA4 or GSTA3 or GSTA5 or GSTK1 or GSTM2 or GSTA1 or GSTA2. Closed in the default model.
- 3 H+ + S-(formylmethyl)glutathione -> S-(2-hydroxyethyl)glutathione in the cytosol. MAR07106, no gene assigned. Closed in the default model.
- 1,2-dibromoethane + GSH -> glutathione episulfonium ion + 2 H+ + 2 hydrobromic acid in the cytosol. MAR07103, encoded by MGST1 or GSTO2 or GSTP1 or MGST2 or GSTT2 or GSTT2B or GSTM1 or GSTM5 or GSTM3 or MGST3 or GSTO1 or GSTM4 or GSTA4 or GSTA3 or GSTA5 or GSTK1 or GSTM2 or GSTA1 or GSTA2.
- glutathione episulfonium ion + H2O -> S-(2-hydroxyethyl)glutathione in the cytosol. MAR07104, no gene assigned.
- H+ + NADPH + naphthalene + O2 -> (1R,2S)-naphthalene 1,2-oxide + H2O + NADP+ in the cytosol. MAR07001 (EC 1.14.14.1), encoded by CYP3A43 or CYP3A5 or CYP2C18 or CYP1B1 or CYP2C9 or CYP2C8 or CYP1A1 or CYP3A4 or CYP3A7 or CYP2C19 or CYP3A7-CYP3A51P. Closed in the default model.
- (1R,2S)-naphthalene 1,2-oxide + H2O -> 1,2-dihydronaphthalene-1,2-diol in the cytosol. MAR07004 (EC 3.3.2.9), encoded by EPHX1.
- 1,2-dihydronaphthalene-1,2-diol + NADP+ -> H+ + NADPH + naphthalene-1,2-diol in the cytosol. MAR07005 (EC 1.3.1.20), encoded by DHDH or AKR1C2 or AKR1C1 or AKR1C3 or AKR1C4.
- naphthalene-1,2-diol -> 1,2-naphthoquinone + 2 H+ in the cytosol. MAR07006, no gene assigned.
- 1,2-dihydronaphthalene-1,2-diol + H+ + NADPH + O2 -> 1,2-dihydroxy-3,4-epoxy-1,2,3,4-tetrahydronaphthalene + H2O + NADP+ in the cytosol. MAR07007, no gene assigned.
- (1R,2S)-naphthalene 1,2-oxide -> 1-naphthol in the cytosol. MAR07008, no gene assigned.
- 1-naphthol + H+ + NADPH + O2 -> 1,4-dihydroxynaphthalene + H2O + NADP+ in the cytosol. MAR07009, no gene assigned.
- 1,4-dihydroxynaphthalene -> 1,4-naphthoquinone + 2 H+ in the cytosol. MAR07010, no gene assigned.
- (1R,2S)-naphthalene 1,2-oxide -> 2-naphthol in the cytosol. MAR07011, no gene assigned. Closed in the default model.
- 2-naphthol + H+ + NADPH + O2 -> H2O + NADP+ + naphthalene-1,2-diol in the cytosol. MAR07012, no gene assigned. Closed in the default model.
- H+ + NADPH + naphthalene + O2 -> (1S,2R)-naphthalene 1,2-oxide + H2O + NADP+ in the cytosol. MAR07002 (EC 1.14.14.1), encoded by CYP3A43 or CYP3A5 or CYP2C18 or CYP1B1 or CYP2C9 or CYP2C8 or CYP1A1 or CYP3A4 or CYP3A7 or CYP2C19 or CYP3A7-CYP3A51P.
- (1S,2R)-naphthalene 1,2-oxide + H2O -> 1,2-dihydronaphthalene-1,2-diol in the cytosol. MAR07014 (EC 3.3.2.9), encoded by EPHX1.
- (1S,2R)-naphthalene 1,2-oxide -> 1-naphthol in the cytosol. MAR07015, no gene assigned. Closed in the default model.
- (1S,2R)-naphthalene 1,2-oxide -> 2-naphthol in the cytosol. MAR07016, no gene assigned. Closed in the default model.
- aflatoxin B1 + H+ + NADPH + O2 -> aflatoxin Q1 + H2O + NADP+ in the cytosol. MAR07017 (EC 1.14.14.1), encoded by CYP3A43 or CYP3A5 or CYP2C18 or CYP1B1 or CYP2C9 or CYP2C8 or CYP1A1 or CYP3A4 or CYP3A7 or CYP2C19.
- aflatoxin B1 + H+ + NADPH + O2 -> aflatoxin M1 + H2O + NADP+ in the cytosol. MAR07018 (EC 1.14.14.1), encoded by CYP1A2.
- aflatoxin M1 + H+ + NADPH + O2 <-> aflatoxin M1-8,9-epoxide + H2O + NADP+ in the cytosol. MAR07019 (EC 1.14.14.1), encoded by CYP3A43 or CYP3A5 or CYP2C18 or CYP1B1 or CYP2C9 or CYP2C8 or CYP1A1 or CYP3A4 or CYP3A7 or CYP2C19.
- aflatoxin B1 + H+ + NADPH + O2 -> aflatoxin B1-endo-8,9-epoxide + H2O + NADP+ in the cytosol. MAR07020 (EC 1.14.14.1), encoded by CYP1A2.
- aflatoxin B1 + H+ + NADPH + O2 -> aflatoxin B1-exo-8,9-epoxide + H2O + NADP+ in the cytosol. MAR07021 (EC 1.14.14.1), encoded by CYP3A43 or CYP3A5 or CYP2C18 or CYP1B1 or CYP2C9 or CYP2C8 or CYP1A1 or CYP3A4 or CYP3A7 or CYP2C19 or CYP3A7-CYP3A51P. Closed in the default model.
- aflatoxin B1-exo-8,9-epoxide + H2O -> aflatoxin B1 diol in the cytosol. MAR07023 (EC 3.3.2.9), encoded by EPHX1.
- aflatoxin B1 diol -> aflatoxin B1 dialdehyde + H+ in the cytosol. MAR07024, no gene assigned.
- aflatoxin B1 dialdehyde + 2 H+ -> 1,2,3,4-tetrahydro-alpha,7-dihydroxy-beta-(hydroxymethyl)-9-methoxy-3,4-dioxocyclopenta[c][1]benzopyran-6-propanal in the cytosol. MAR07025 (EC 1.1.1.11), encoded by AKR7A2 or AKR7A3.
- 1,2,3,4-tetrahydro-alpha,7-dihydroxy-beta-(hydroxymethyl)-9-methoxy-3,4-dioxocyclopenta[c][1]benzopyran-6-propanal + 3 H+ -> 6-[2,3-dihydroxy-1-(hydroxymethyl)propyl]-1,2-dihydro-7-hydroxy-9-methoxy-cyclopenta[c][1]benzopyran-3,4-dione in the cytosol. MAR07026 (EC 1.1.1.11), encoded by AKR7A2 or AKR7A3.
- aflatoxin B1 dialdehyde + 2 H+ -> alpha-(1,2-dihydroxyethyl)-1,2,3,4-tetrahydro-7-hydroxy-9-methoxy-3,4-dioxocyclopenta[c][1]benzopyran-6-acetaldehyde in the cytosol. MAR07027 (EC 1.1.1.11), encoded by AKR7A2 or AKR7A3.
- alpha-(1,2-dihydroxyethyl)-1,2,3,4-tetrahydro-7-hydroxy-9-methoxy-3,4-dioxocyclopenta[c][1]benzopyran-6-acetaldehyde + 3 H+ -> 6-[2,3-dihydroxy-1-(hydroxymethyl)propyl]-1,2-dihydro-7-hydroxy-9-methoxy-cyclopenta[c][1]benzopyran-3,4-dione in the cytosol. MAR07028 (EC 1.1.1.11), encoded by AKR7A2 or AKR7A3.
- H+ + NADPH + O2 + trichloroethene -> H2O + NADP+ + TAG epoxide in the cytosol. MAR07030 (EC 1.14.14.1), encoded by CYP3A43 or CYP3A5 or CYP2C18 or CYP1B1 or CYP2C9 or CYP2C8 or CYP1A1 or CYP3A4 or CYP3A7 or CYP2C19 or CYP3A7-CYP3A51P.
- TAG epoxide -> dichloroacetyl chloride in the cytosol. MAR07031, no gene assigned.
- dichloroacetyl chloride + 2 NADPH + O2 -> chloride + dichloroacetate + H2O + 2 NADP+ in the cytosol. MAR07032, no gene assigned.
- H+ + NADPH + O2 + trichloroethene -> chloral + H2O + NADP+ in the cytosol. MAR07033 (EC 1.14.14.1), encoded by CYP3A43 or CYP3A5 or CYP2C18 or CYP1B1 or CYP2C9 or CYP2C8 or CYP1A1 or CYP3A4 or CYP3A7 or CYP2C19 or CYP3A7-CYP3A51P.
- chloral + H2O -> chloral hydrate in the cytosol. MAR07034, no gene assigned.
- chloral hydrate + NAD+ -> 2 H+ + NADH + trichloroacetate in the cytosol. MAR07035 (EC 1.2.1.5), encoded by ALDH3B1 or ALDH3A1 or ALDH3B2 or ALDH1A3. Closed in the default model.
- NADPH + trichloroacetate -> chloride + dichloroacetate + NADP+ in the cytosol. MAR07037, no gene assigned. Closed in the default model.
- chloral hydrate + H+ + NADH -> H2O + NAD+ + trichloroethanol in the cytosol. MAR07038 (EC 1.1.1.1), encoded by ADHFE1 or ADH6 or ADH1A or ADH7 or ADH1B or ADH5 or ADH4 or ADH1C.
- H+ + 2 NADPH + 2 O2 + trichloroethanol -> 3 H2O + 2 NADP+ + trichloroacetate in the cytosol. MAR07036 (EC 1.14.14.1), encoded by CYP3A43 or CYP3A5 or CYP2C18 or CYP1B1 or CYP2C9 or CYP2C8 or CYP1A1 or CYP3A4 or CYP3A7 or CYP2C19 or CYP3A7-CYP3A51P. Closed in the default model.
- trichloroethanol + UDP-glucuronate -> H+ + trichloroethanol glucuronide + UDP in the cytosol. MAR07039 (EC 2.4.1.17), encoded by UGT2B10 or UGT2A3 or UGT2B28 or UGT3A1 or UGT2B4 or UGT1A6 or UGT3A2 or UGT2B7 or UGT2A1 or UGT2B15 or UGT2B17 or UGT2B11 or UGT1A5 or UGT1A9 or UGT1A1 or UGT1A8 or UGT1A10 or UGT1A3 or UGT1A7 or UGT1A4.
- bromobenzene + H+ + NADPH + O2 -> bromobenzene-3,4-oxide + H2O + NADP+ in the cytosol. MAR07040 (EC 1.14.14.1), encoded by CYP3A43 or CYP3A5 or CYP2C18 or CYP1B1 or CYP2C9 or CYP2C8 or CYP1A1 or CYP3A4 or CYP3A7 or CYP2C19 or CYP3A7-CYP3A51P.
- bromobenzene-3,4-oxide + H2O -> bromobenzene-3,4-dihydrodiol in the cytosol. MAR07042 (EC 3.3.2.9), encoded by EPHX1.
- bromobenzene-3,4-dihydrodiol -> 4-bromocatechol + 2 H+ in the cytosol. MAR07047, no gene assigned.
- 4-bromocatechol -> 4-bromo-3,5-cyclohexadiene-1,2-dione + 2 H+ in the cytosol. MAR07046, no gene assigned.
- bromobenzene-3,4-oxide -> 4-bromophenol in the cytosol. MAR07043, no gene assigned. Closed in the default model.
- 4-bromophenol + H+ + NADPH + O2 -> 4-bromophenol-2,3-epoxide + H2O + NADP+ in the cytosol. MAR07044 (EC 1.14.14.1), encoded by CYP2E1. Closed in the default model.
- 4-bromophenol-2,3-epoxide -> 4-bromocatechol in the cytosol. MAR07045, no gene assigned. Closed in the default model.
- bromobenzene + H+ + NADPH + O2 <-> bromobenzene-2,3-oxide + H2O + NADP+ in the cytosol. MAR07048 (EC 1.14.14.1), encoded by CYP3A43 or CYP3A5 or CYP2C18 or CYP1B1 or CYP2C9 or CYP2C8 or CYP1A1 or CYP3A4 or CYP3A7 or CYP2C19 or CYP3A7-CYP3A51P.
- 2-bromophenol <-> bromobenzene-2,3-oxide in the cytosol. MAR07049, no gene assigned.
- 7,12-dimethylbenz[a]anthracene + H+ + NADPH + O2 -> 1a,11b-dihydro-4,9-dimethylbenz[a]anthra[3,4-b]oxirene + H2O + NADP+ in the cytosol. MAR07052 (EC 1.14.14.1), encoded by CYP1B1.
- 1a,11b-dihydro-4,9-dimethylbenz[a]anthra[3,4-b]oxirene + H2O -> trans-3,4-dihydro-3,4-dihydroxy-7,12-dimethylbenz[a]anthracene in the cytosol. MAR07055 (EC 3.3.2.9), encoded by EPHX1.
- H+ + NADPH + O2 + trans-3,4-dihydro-3,4-dihydroxy-7,12-dimethylbenz[a]anthracene -> (1aalpha,2beta,3alpha,11calpha)-1a,2,3,11c-tetrahydro-6,11-dimethylbenzo[6,7]phenanthro[3,4-b]oxirene-2,3-diol + H2O + NADP+ in the cytosol. MAR07056 (EC 1.14.14.1), encoded by CYP3A43 or CYP3A5 or CYP2C18 or CYP1B1 or CYP2C9 or CYP2C8 or CYP1A1 or CYP3A4 or CYP3A7 or CYP2C19 or CYP3A7-CYP3A51P.
- 7,12-dimethylbenz[a]anthracene + H+ + NADPH + O2 -> 7-hydroxymethyl-12-methylbenz[a]anthracene + H2O + NADP+ in the cytosol. MAR07053 (EC 1.14.14.1), encoded by CYP3A43 or CYP3A5 or CYP2C18 or CYP1B1 or CYP2C9 or CYP2C8 or CYP1A1 or CYP3A4 or CYP3A7 or CYP2C19.
- 7-hydroxymethyl-12-methylbenz[a]anthracene + PAPS -> 7-hydroxymethyl-12-methylbenz[a]anthracene sulfate + PAP in the cytosol. MAR07057 (EC 2.8.2.14), encoded by SULT2A1.
- 7,12-dimethylbenz[a]anthracene + H+ + NADPH + O2 -> 7,12-dimethylbenz[a]anthracene 5,6-oxide + H2O + NADP+ in the cytosol. MAR07054 (EC 1.14.14.1), encoded by CYP3A43 or CYP3A5 or CYP2C18 or CYP1B1 or CYP2C9 or CYP2C8 or CYP1A1 or CYP3A4 or CYP3A7 or CYP2C19 or CYP3A7-CYP3A51P.
- 7,12-dimethylbenz[a]anthracene 5,6-oxide + H2O -> trans-5,6-dihydro-5,6-dihydroxy-7,12-dimethylbenz[a]anthracene in the cytosol. MAR07058 (EC 3.3.2.9), encoded by EPHX1.
- 4-(n-nitrosomethylamino)-1-(3-pyridyl)-1-butanone + H+ + NADPH -> 4-(methylnitrosamino)-1-(3-pyridyl)-1-butanol + NADP+ in the cytosol. MAR07059 (EC 1.1.1.146, 1.1.1.184, 1.3.1.20), encoded by DHDH or HSD11B1 or AKR1C2 or CBR1 or CBR3 or AKR1C1 or AKR1C3 or AKR1C4.
- 4-(methylnitrosamino)-1-(3-pyridyl)-1-butanol + H+ + NADPH + O2 -> 1-(methylnitrosoamino)-4-(3-pyridinyl)-1,4-butanediol + H2O + NADP+ in the cytosol. MAR07063, encoded by CYP2A13.
- 1-(methylnitrosoamino)-4-(3-pyridinyl)-1,4-butanediol -> 5-(3-pyridyl)-2-hydroxytetrahydrofuran + N-nitrosomethanamine in the cytosol. MAR07073, no gene assigned.
- 5-(3-pyridyl)-2-hydroxytetrahydrofuran + NADPH + O2 -> gamma-hydroxy-3-pyridinebutanoate + H2O + NADP+ in the cytosol. MAR07074, no gene assigned.
- 4-(methylnitrosamino)-1-(3-pyridyl)-1-butanol + H+ + NADPH + O2 -> alpha-[3-[(hydroxymethyl)nitrosoamino]propyl]-3-pyridinemethanol + H2O + NADP+ in the cytosol. MAR07064, encoded by CYP2A13. Closed in the default model.
- alpha-[3-[(hydroxymethyl)nitrosoamino]propyl]-3-pyridinemethanol -> alpha-[3-(nitrosoamino)propyl]-3-pyridinemethanol + formaldehyde in the cytosol. MAR07077, no gene assigned. Closed in the default model.
- alpha-[3-(nitrosoamino)propyl]-3-pyridinemethanol -> 1-(3-pyridinyl)-1,4-butanediol + nitrogen in the cytosol. MAR07075, no gene assigned. Closed in the default model.
- 1-(3-pyridinyl)-1,4-butanediol + NADPH + O2 -> gamma-hydroxy-3-pyridinebutanoate + 2 H+ + H2O + NADP+ in the cytosol. MAR07076, no gene assigned. Closed in the default model.
- 4-(methylnitrosamino)-1-(3-pyridyl)-1-butanol + UDP-glucuronate -> 4-(methylnitrosamino)-1-(3-pyridyl)-1-butanol glucuronide + UDP in the cytosol. MAR07065 (EC 2.4.1.17), encoded by UGT2B10 or UGT2A3 or UGT2B28 or UGT3A1 or UGT2B4 or UGT1A6 or UGT3A2 or UGT2B7 or UGT2A1 or UGT2B15 or UGT2B17 or UGT2B11 or UGT1A5 or UGT1A9 or UGT1A1 or UGT1A8 or UGT1A10 or UGT1A3 or UGT1A7 or UGT1A4.
- 4-(methylnitrosamino)-1-(3-pyridyl)-1-butanol + UDP-glucuronate -> NNAL-N-glucuronide + UDP in the cytosol. MAR07066 (EC 2.4.1.17), encoded by UGT2B10 or UGT2A3 or UGT2B28 or UGT3A1 or UGT2B4 or UGT1A6 or UGT3A2 or UGT2B7 or UGT2A1 or UGT2B15 or UGT2B17 or UGT2B11 or UGT1A5 or UGT1A9 or UGT1A1 or UGT1A8 or UGT1A10 or UGT1A3 or UGT1A7 or UGT1A4.
- 4-(methylnitrosamino)-1-(3-pyridyl)-1-butanol + H+ + NADPH + O2 -> 4-(methylnitrosamino)-1-(3-pyridyl-N-oxide)-1-butanol + H2O + NADP+ in the cytosol. MAR07067, no gene assigned.
- 4-(n-nitrosomethylamino)-1-(3-pyridyl)-1-butanone + H+ + NADPH + O2 -> 4-[(hydroxymethyl)nitrosoamino]-1-(3-pyridinyl)-1-butanone + H2O + NADP+ in the cytosol. MAR07060 (EC 1.14.14.1), encoded by CYP3A43 or CYP3A5 or CYP2C18 or CYP1B1 or CYP2C9 or CYP2C8 or CYP1A1 or CYP3A4 or CYP3A7 or CYP2C19 or CYP3A7-CYP3A51P.
- 4-[(hydroxymethyl)nitrosoamino]-1-(3-pyridinyl)-1-butanone -> 4-(nitrosoamino)-1-(3-pyridinyl)-1-butanone + formaldehyde in the cytosol. MAR07068, no gene assigned.
- 4-(nitrosoamino)-1-(3-pyridinyl)-1-butanone -> 4-hydroxy-1-(3-pyridinyl)-1-butanone + nitrogen in the cytosol. MAR07069, no gene assigned.
- 4-hydroxy-1-(3-pyridinyl)-1-butanone + NADPH + O2 -> 3-succinoylpyridine + H+ + H2O + NADP+ in the cytosol. MAR07070, no gene assigned.
- 4-(n-nitrosomethylamino)-1-(3-pyridyl)-1-butanone + H+ + NADPH + O2 -> 4-hydroxy-4-(methylnitrosoamino)-1-(3-pyridinyl)-1-butanone + H2O + NADP+ in the cytosol. MAR07061 (EC 1.14.14.1), encoded by CYP2D6 or CYP2E1 or CYP2A13 or CYP2A7 or CYP2A6. Closed in the default model.
- 4-hydroxy-4-(methylnitrosoamino)-1-(3-pyridinyl)-1-butanone -> 4-oxo-1-(3-pyridyl)-1-butanone + N-nitrosomethanamine in the cytosol. MAR07071, no gene assigned. Closed in the default model.
- 4-oxo-1-(3-pyridyl)-1-butanone + H+ + NADPH + O2 -> 3-succinoylpyridine + H2O + NADP+ in the cytosol. MAR07072, no gene assigned. Closed in the default model.
- 4-(n-nitrosomethylamino)-1-(3-pyridyl)-1-butanone + H+ + NADPH + O2 -> 4-(methylnitrosamino)-1-(1-oxido-3-pyridinyl)-1-butanone + H2O + NADP+ in the cytosol. MAR07062, no gene assigned.
- 1-nitronaphthalene + 2 H+ + NADPH + O2 -> 1-nitronaphthalene-5,6-oxide + H2O + NADP+ in the cytosol. MAR07078 (EC 1.14.14.1), encoded by CYP3A43 or CYP3A5 or CYP2C18 or CYP1B1 or CYP2C9 or CYP2C8 or CYP1A1 or CYP3A4 or CYP3A7 or CYP2C19 or CYP3A7-CYP3A51P.
- 1-nitronaphthalene-5,6-oxide + H2O -> 1-nitro-5,6-dihydroxy-dihydronaphthalene in the cytosol. MAR07081 (EC 3.3.2.9), encoded by EPHX1.
- 1-nitronaphthalene + 2 H+ + NADPH + O2 -> 1-nitronaphthalene-7,8-oxide + H2O + NADP+ in the cytosol. MAR07082 (EC 1.14.14.1), encoded by CYP3A43 or CYP3A5 or CYP2C18 or CYP1B1 or CYP2C9 or CYP2C8 or CYP1A1 or CYP3A4 or CYP3A7 or CYP2C19 or CYP3A7-CYP3A51P.
- 1-nitronaphthalene + 3 H+ -> 1-nitrosonaphthalene + H2O in the cytosol. MAR07085, no gene assigned.
- 1-nitrosonaphthalene + 2 H+ -> N-hydroxy-1-aminonaphthalene in the cytosol. MAR07086, no gene assigned.
- 2 H+ + N-hydroxy-1-aminonaphthalene -> 1-naphthylamine + H2O in the cytosol. MAR07087, no gene assigned.
- 1,1-dichloroethylene + H+ + NADPH + O2 -> 2,2-dichloroacetaldehyde + H2O + NADP+ in the cytosol. MAR07088 (EC 1.14.14.1), encoded by CYP3A43 or CYP3A5 or CYP2C18 or CYP1B1 or CYP2C9 or CYP2C8 or CYP1A1 or CYP3A4 or CYP3A7 or CYP2C19 or CYP3A7-CYP3A51P.
- 2,2-dichloroacetaldehyde + H2O -> 2,2-dichloro-1,1-ethanediol in the cytosol. MAR07090, no gene assigned.
- 1,2-dibromoethane + NADPH + O2 -> 2-bromoacetaldehyde + H2O + hydrobromic acid + NADP+ in the cytosol. MAR07099 (EC 1.14.14.1), encoded by CYP2E1. Closed in the default model.
- PAPS + PNP -> 4-nitrophenyl-sulfate + H+ + PAP in the cytosol. MAR07688 (EC 2.8.2.1), encoded by SULT1A1 or SULT1A2 or SULT1A4 or SULT1A3. Closed in the default model.
- debrisoquin + H+ + NADPH + O2 -> 4-hydroxy-debrisoquine + H2O + NADP+ in the cytosol. MAR08032 (EC 1.14.13.-), encoded by CYP2C9 or CYP2C19.
- H+ + NADPH + O2 + PNP -> 4-nitrocatechol + H2O + NADP+ in the cytosol. MAR08034 (EC 1.14.13.-), encoded by CYP2E1. Closed in the default model.
- H+ + lauric acid + NADPH + O2 -> 12-hydroxydodecanoic acid + H2O + NADP+ in the cytosol. MAR08036 (EC 1.14.15.3), encoded by CYP4A22 or CYP4A11. Closed in the default model.
- H+ + myristic acid + NADPH + O2 -> 14-hydroxytetradecanoic acid + H2O + NADP+ in the cytosol. MAR08037 (EC 1.14.15.3), encoded by CYP4A22 or CYP4A11. Closed in the default model.
- H+ + NADPH + O2 + palmitate -> 16-hydroxyhexadecanoic acid + H2O + NADP+ in the cytosol. MAR08038 (EC 1.14.15.3), encoded by CYP4A22 or CYP4A11.
- coumarin + H+ + NADPH + O2 -> H2O + NADP+ + umbelliferone in the cytosol. MAR08040 (EC 1.14.14.1), encoded by CYP2A13 or CYP2A7 or CYP2A6. Closed in the default model.
- antipyrine + H+ + NADPH + 0.5 O2 -> edaravone + methanol + NADP+ in the cytosol. MAR08043 (EC 1.14.14.1), encoded by CYP2C18.
- H+ + NADPH + O2 + omeprazole -> 5-hydroxy-omeprazole + H2O + NADP+ in the cytosol. MAR08046 (EC 1.14.13.-), encoded by CYP2C19.
- H+ + NADPH + O2 + paclitaxel -> 6-hydroxypaclitaxel + H2O + NADP+ in the cytosol. MAR08049 (EC 1.14.14.1), encoded by CYP2C8. Closed in the default model.
- H+ + NADPH + O2 + tolbutamide -> 4-hydroxy-tolbutamide + H2O + NADP+ in the cytosol. MAR08052 (EC 1.14.13.-), encoded by CYP2C9. Closed in the default model.
- H+ + NADPH + nifedipine + O2 -> H2O + hydroxy-nifedipine + NADP+ in the cytosol. MAR08055 (EC 1.14.13.32), encoded by CYP3A4. Closed in the default model.
- ebastine + H+ + NADPH + O2 -> H2O + hydroxylated-ebastine + NADP+ in the endoplasmic reticulum. MAR08059 (EC 1.14.14.1), encoded by CYP4F12. Closed in the default model.
- H+ + limonene + NADPH + O2 -> (-)-trans-carveol + H2O + NADP+ in the cytosol. MAR08596 (EC 1.14.13.80), encoded by CYP2C9 or CYP2C19.
- H+ + limonene + NADPH + O2 -> H2O + NADP+ + perillyl alcohol in the cytosol. MAR08598, encoded by CYP2C9 or CYP2C19. Closed in the default model.
- (+)-alpha-pinene + H+ + NADPH + O2 -> alpha-pinene-oxide + H2O + NADP+ in the cytosol. MAR08601, encoded by CYP2C9 or CYP2C19. Closed in the default model.
- 4-nitrophenyl-phosphate + H2O -> Pi + PNP in the extracellular. MAR09569 (EC 3.1.3.1, 3.1.3.2, 3.1.3.41), encoded by ALDH3B1 or ACP3 or ACP5 or ACP2 or ACP4 or ACP1 or PXYLP1 or ALPL or ACP6 or ALPP or ALPG or ALPI or ALDH1A3. PMID 11797369, 1730777, 388794. Closed in the default model.
Boundary reactions, extracellular, closed by default: lovastatin-hydroxyacid form; pitavastatin-M13.

Genes: CYP3A43, CYP3A5, CYP2C18, CYP1B1, CYP2C9, CYP2C8, CYP1A1, CYP3A4, CYP3A7, CYP2C19, CYP3A7-CYP3A51P, MGST1, GSTO2, GSTP1, MGST2, GSTT2, GSTM1, GSTM5, GSTM3, MGST3, GSTO1, GSTM4, GSTA4, GSTA3, GSTA5, GSTK1, GSTM2, GSTA1, GSTA2, EPHX1, DHDH, AKR1C2, AKR1C1, AKR1C3, AKR1C4, CYP1A2, AKR7A2, AKR7A3, ALDH3B1, ALDH3A1, ALDH3B2, ALDH1A3, ADHFE1, ADH6, ADH1A, ADH7, ADH1B, ADH5, ADH4, ADH1C, UGT2B10, UGT2A3, UGT2B28, UGT3A1, UGT2B4, UGT1A6, UGT3A2, UGT2B7, UGT2A1, UGT2B15, UGT2B17, UGT2B11, UGT1A5, UGT1A9, UGT1A1, UGT1A8, UGT1A10, UGT1A3, UGT1A7, UGT1A4, CYP2E1, SULT2A1, HSD11B1, CBR1, CBR3, CYP2D6, CYP2A13, CYP2A7, CYP2A6, GSTT2B, SULT1A1, SULT1A2, SULT1A4, SULT1A3, CYP4A22, CYP4A11, CYP4F12, ACP3, ACP5, ACP2, ACP4, ACP1, PXYLP1, ALPL, ACP6, ALPP, ALPG, ALPI